One subsystem of filtered-Reactions.tbl (DriesClose/Validation-PaRMMoSaHN), a genome-scale metabolic model of an organism or community that the file does not name: 19 reactions and 3 genes.

reaction | equation | compartment | EC | gene rule | PMID
Succinyl-CoA:acetyl-CoA C-acyltransferase | CoA + 3-Oxoadipyl-CoA => Acetyl-CoA + Succinyl-CoA | cytosol | 2.3.1.9, 2.3.1.16 | NOEMGP_10645 or NOEMGP_14215 or NOEMGP_15040 | -
acetyl-CoA:propanoyl-CoA 2-C-acetyltransferase | Acetyl-CoA + Propionyl-CoA <=> CoA + 2-Methylacetoacetyl-CoA | cytosol | 2.3.1.9, 2.3.1.16 | NOEMGP_10645 or NOEMGP_14215 or NOEMGP_15040 | -
butanoyl-CoA:acetyl-CoA C-butanoyltransferase | Acetyl-CoA + Butyryl-CoA <=> CoA + 3-Oxohexanoyl-CoA | cytosol | 2.3.1.9, 2.3.1.16 | NOEMGP_10645 or NOEMGP_14215 or NOEMGP_15040 | -
Octanoyl-CoA:acetyl-CoA C-acyltransferase | Acetyl-CoA + Octanoyl-CoA <=> CoA + 3-Oxodecanoyl-CoA | cytosol | 2.3.1.9, 2.3.1.16 | NOEMGP_10645 or NOEMGP_14215 or NOEMGP_15040 | -
myristoyl-CoA:acetylCoA C-myristoyltransferase | Acetyl-CoA + Myristoyl-CoA <=> CoA + 3-Oxopalmitoyl-CoA | cytosol | 2.3.1.9, 2.3.1.16 | NOEMGP_10645 or NOEMGP_14215 or NOEMGP_15040 | -
Decanoyl-CoA:acetyl-CoA C-acyltransferase | Acetyl-CoA + Decanoyl-CoA <=> CoA + 3-Oxododecanoyl-CoA | cytosol | 2.3.1.9, 2.3.1.16 | NOEMGP_10645 or NOEMGP_14215 or NOEMGP_15040 | -
Hexanoyl-CoA:acetyl-CoA C-acyltransferase | Acetyl-CoA + Hexanoyl-CoA <=> CoA + 3-Oxooctanoyl-CoA | cytosol | 2.3.1.9, 2.3.1.16 | NOEMGP_10645 or NOEMGP_14215 or NOEMGP_15040 | -
rxn03796 | CoA + Benzoyl acetyl-CoA <=> H+ + Acetyl-CoA + Benzoyl-CoA | cytosol | 2.3.1.9, 2.3.1.16 | NOEMGP_10645 or NOEMGP_14215 or NOEMGP_15040 | -
Acyl-CoA:acetyl-CoA C-acyltransferase | Acetyl-CoA + Acyl-CoA <=> CoA + 3-Oxoacyl-CoA | cytosol | 2.3.1.9, 2.3.1.16 | NOEMGP_10645 or NOEMGP_14215 or NOEMGP_15040 | -
Lauroyl-CoA:acetyl-CoA C-acyltransferase | Acetyl-CoA + Lauroyl-CoA <=> CoA + 3-Oxotetradecanoyl-CoA | cytosol | 2.3.1.9, 2.3.1.16 | NOEMGP_10645 or NOEMGP_14215 or NOEMGP_15040 | -
rxn07681 | Acetyl-CoA + OPC6-CoA <=> CoA + 3-Oxo-OPC8-CoA | cytosol | 2.3.1.9, 2.3.1.16 | NOEMGP_10645 or NOEMGP_14215 or NOEMGP_15040 | -
rxn07685 | Acetyl-CoA + OPC4-CoA <=> CoA + 3-Oxo-OPC6-CoA | cytosol | 2.3.1.9, 2.3.1.16 | NOEMGP_10645 or NOEMGP_14215 or NOEMGP_15040 | -
rxn07689 | Acetyl-CoA + (+)-7-Isojasmonic acid CoA <=> CoA + 3-Oxo-OPC4-CoA | cytosol | 2.3.1.9, 2.3.1.16 | NOEMGP_10645 or NOEMGP_14215 or NOEMGP_15040 | -
rxn07727 | Acetyl-CoA + (4Z,7Z,10Z,13Z,16Z,19Z)-Docosahexaenoyl-CoA <=> CoA + (6Z,9Z,12Z,15Z,18Z,21Z)-3-Oxotetracosahexa-6,9,12,15,18,21-enoyl-CoA | cytosol | 2.3.1.9, 2.3.1.16 | NOEMGP_10645 or NOEMGP_14215 or NOEMGP_15040 | -
rxn07743 | Acetyl-CoA + (4Z,7Z,10Z,13Z,16Z)-Docosapentaenoyl-CoA <=> CoA + (6Z,9Z,12Z,15Z,18Z)-3-Oxotetracosapenta-6,9,12,15,18-enoyl-CoA | cytosol | 2.3.1.9, 2.3.1.16 | NOEMGP_10645 or NOEMGP_14215 or NOEMGP_15040 | -
7-methyl-3-oxo-6-octenoyl-CoA:acetyl-CoA C-acyltransferase | CoA + 7-Methyl-3-oxo-6-octenoyl-CoA <=> Acetyl-CoA + 5-Methylhex-4-enoyl-CoA | cytosol | 2.3.1.9, 2.3.1.16 | NOEMGP_10645 or NOEMGP_14215 or NOEMGP_15040 | -
3-methylcrotonyl-CoA:acetyl-CoA C-acyltransferase | CoA + 5-Methyl-3-oxo-4-hexenoyl-CoA <=> H+ + Acetyl-CoA + Dimethylacryloyl-CoA | cytosol | 2.3.1.9, 2.3.1.16 | NOEMGP_10645 or NOEMGP_14215 or NOEMGP_15040 | -
acetyl-CoA C-acyltransferase, putative / 3-ketoacyl-CoA thiolase, putative | CoA + 3alpha,7alpha-Dihydroxy-5beta-24-oxocholestanoyl-CoA => Propionyl-CoA + Chenodeoxyglycocholoyl-CoA | cytosol | 2.3.1.9, 2.3.1.16 | NOEMGP_10645 or NOEMGP_14215 or NOEMGP_15040 | -
3-ketoacyl-CoA thiolase | CoA + 3-Oxostearoyl-CoA => H+ + Acetyl-CoA + Palmitoyl-CoA | cytosol | 2.3.1.9, 2.3.1.16 | NOEMGP_10645 or NOEMGP_14215 or NOEMGP_15040 | -

Genes: NOEMGP_10645, NOEMGP_14215, NOEMGP_15040

Subsystem: 4-hydroxybenzoate biosynthesis III (plants)